Lysine degradation in Alkaliphilus oremlandii OhILAs
Subsystem of KBase model GCF_000018325.1, a genome-scale metabolic model of Alkaliphilus oremlandii OhILAs. It holds 6 reactions and 10 genes.
The model file names no subsystems; reactions are grouped by the subsystem or pathway that their identifiers have in BiGG, VMH, KEGG or MetaCyc, so a group may be only a fragment of its pathway.

reaction | equation | compartment | EC | gene rule | PMID
rxn00322_c0: L-lysine carboxy-lyase (cadaverine-forming) | L-Lysine + H+ → CO2 + Cadaverine | cytosol | 4.1.1.18 | CLOS_RS04360 and CLOS_RS02000 | -
rxn02916_c0: 6-Amino-2-oxohexanoate cyclation | 2-Oxo-6-aminocaproate → H2O + H+ + delta1-Piperideine-2-carboxylate | cytosol | - | - | -
rxn00321_c0: L-Lysine 2,3-aminomutase | L-Lysine ⇌ L-beta-Lysine | cytosol | 5.4.3.2 | CLOS_RS02170 | -
rxn02344_c0: (3S)-3,6-Diaminohexanoate 5,6-aminomutase | L-beta-Lysine ⇌ (3S,5S)-3,5-Diaminocaproate | cytosol | 5.4.3.3 | CLOS_RS02190 or CLOS_RS02185 | -
rxn00868_c0: Butanoyl-CoA:(acceptor) 2,3-oxidoreductase | NADH + H+ + Crotonyl-CoA → NAD + Butyryl-CoA | cytosol | 1.3.1.44, 1.3.8.1 | CLOS_RS00930 and CLOS_RS03325 and CLOS_RS00550 | -
rxn00994_c0: Butanoyl-CoA:acetoacetate CoA-transferase | Butyryl-CoA + Acetoacetate ⇌ Butyrate + Acetoacetyl-CoA | cytosol | 2.8.3.9 | CLOS_RS12270 or CLOS_RS12265 | -